One subsystem of 1177574.116 (emmamglass/ProbioticsAndWomensHealth), a genome-scale metabolic model of Prevotella jejuni: 6 reactions and 9 genes.
The model file names no subsystems; reactions are grouped by the subsystem or pathway that their identifiers have in BiGG, VMH, KEGG or MetaCyc, so a group may be only a fragment of its pathway.
Identifiers like pje:CRM71_04310 are KEGG genes, often of other species, which seem to stand in for this genome's matching genes.

- TTP + Glucose-1-phosphate <-> PPi + dTDPglucose in the cytosol. Dttp:Alpha-D-Glucose-1-Phosphate Thymidylyltransferase (EC 2.7.7.24), encoded by pje:CRM71_04310 or xyl:ET495_09035 or halr:EFA46_009355.
- dTDPglucose -> H2O + dTDP-4-oxo-6-deoxy-D-glucose in the cytosol. Dtdp-Glucose 4,6-Dehydratase (EC 4.2.1.46), encoded by pje:CRM71_10285.
- dTDP-4-oxo-6-deoxy-D-glucose <-> dTDP-4-oxo-L-rhamnose in the cytosol. dTDP-4-dehydro-6-deoxy-D-glucose 3,5-epimerase (EC 5.1.3.13), encoded by pje:CRM71_11260.
- NADPH + H+ + dTDP-4-oxo-L-rhamnose <-> dTDP-rhamnose + NADP in the cytosol. Dtdp-4-Dehydrorhamnose Reductase (EC 1.1.1.133), encoded by pje:CRM71_04935.
- ATP + D-Glucose <-> D-glucose-6-phosphate + ADP + H+ in the cytosol. Hexokinase (EC 2.7.1.1, 2.7.1.2), encoded by myl:C3E77_01360 or pje:CRM71_04920.
- 6-O-phosphonato-alpha-D-glucopyranose -> Inositol 3-phosphate in the cytosol. 1D-myo-inositol-3-phosphate lyase (isomerizing) (EC 5.5.1.4), encoded by pje:CRM71_09810.

Genes: pje:CRM71_11260, pje:CRM71_04935, pje:CRM71_04310, xyl:ET495_09035, halr:EFA46_009355, myl:C3E77_01360, pje:CRM71_04920, pje:CRM71_10285, pje:CRM71_09810

Subsystem: Streptomycin biosynthesis